succinate to cytochrome c oxidase via plastocyanin in Phenylobacterium zucineum
Subsystem of Phenylobacterium-zucineum (paromita98/RECONSTRUCTION-OF-GENOME-SCALE-METABOLIC-MODEL), a genome-scale metabolic model of Phenylobacterium zucineum. It holds 7 reactions and 8 genes.

- 4 H+ + O2 + 4 Cytochrome c2+ -> 2 H2O + 4 Cytochrome c3+ in the cytosol. Ferrocytochrome-c:oxygen oxidoreductase (EC 1.9.3.1), encoded by (NC_011144_1_1788889_1787174 or NC_011144_1_3227132_3225627 or NC_011144_1_3605459_3607045 or NC_011144_1_574424_576052) and NC_011144_1_3224630_3223782 and NC_011144_1_573396_574208.
- Fumarate + Menaquinol 8 -> Succinate + Menaquinone 8 in the cytosol. fumarate reductase (EC 1.3.5.1), encoded by NC_011144_1_209080_210864 or NC_011144_1_210980_211666.
- Succinate + Ubiquinone-8 -> Fumarate + Ubiquinol-8 in the cytosol. fumarate reductase complex (i.e. FRD, involved in anaerobic respiration, repressed in aerobic respiration) (EC 1.3.5.1), encoded by NC_011144_1_209080_210864 or NC_011144_1_210980_211666.
- Fumarate + 2-Demethylmenaquinol 8 -> Succinate + 2-Demethylmenaquinone 8 in the cytosol. fumarate reductase (EC 1.3.5.1), encoded by NC_011144_1_209080_210864 or NC_011144_1_210980_211666.
- Succinate + Ubiquinone-6 -> Fumarate + Ubiquinol-6 in the cytosol. Succinic dehydrogenase (EC 1.3.5.1), encoded by NC_011144_1_209080_210864 or NC_011144_1_210980_211666.
- Fumarate [cytosol] + mql7 [extracellular space] <-> Succinate [cytosol] + Menaquinone 7 [extracellular space]. succinate dehydrogenase (menaquinol 7:0 proton) (EC 1.3.5.1), encoded by NC_011144_1_209080_210864 or NC_011144_1_210980_211666.
- Fumarate [cytosol] + methymenaquinol 7 [extracellular space] -> Succinate [cytosol] + methylmenaquinone 7 [extracellular space]. succinate dehydrogenase (methylmenaquinol 7: 0proton) (EC 1.3.5.1), encoded by NC_011144_1_209080_210864 or NC_011144_1_210980_211666.

Genes: NC_011144_1_1788889_1787174, NC_011144_1_3227132_3225627, NC_011144_1_3605459_3607045, NC_011144_1_574424_576052, NC_011144_1_3224630_3223782, NC_011144_1_573396_574208, NC_011144_1_209080_210864, NC_011144_1_210980_211666